Alanine, aspartate and glutamate metabolism in an organism or community that the file does not name
Subsystem of Model Exported from COBRA Toolbox (emilpaulitz/PCM), a genome-scale metabolic model of an organism or community that the file does not name. It holds 20 reactions and 38 genes.

- adenylo-succinate => Adenosine 5-monophosphate + Fumarate in the chloroplast. N6-(1,2-dicarboxyethyl)AMP AMP-lyase (fumarate-forming) (EC 4.3.2.2), encoded by ATSus_1_1G41520 or ATSus_1_4G25750.
- N-(L-Arginino)succinate <=> L-Arginine + 2 H+, proton + Fumarate in the chloroplast. 2-(Nomega-L-arginino)succinate arginine-lyase (fumarate-forming) (EC 4.3.2.1), encoded by ATSus_1_5G19150.
- NADH + alpha-Ketoglutarate, 2-Oxoglutarate + Glutamine + H+, proton => NAD+ + 2 Glutamate in the chloroplast. L-glutamate:NAD+ oxidoreductase (transaminating) (EC 1.4.1.14), encoded by ATSus_1_5G52260.
- alpha-Ketoglutarate, 2-Oxoglutarate + Aspartate <=> Glutamate + Oxaloacetate in the chloroplast. L-Aspartate:2-oxoglutarate aminotransferase (EC 2.6.1.1), encoded by ATSus_1_2G21910 or ATSus_1_4G39200.
- Diphosphate, Pyrophosphate + Glutamate + 5-phospho-beta-D-ribosylaminium <=> H2O, water + Glutamine + 5-Phosphoribosyl 1-pyrophosphate in the chloroplast. 5-phosphoribosylamine:diphosphate phospho-alpha-D-ribosyltransferase (glutamate-amidating) (EC 2.4.2.14), encoded by ATSus_1_2G16630 or ATSus_1_4G42090 or ATSus_1_4G46080.
- H2O, water + Glutamine => Ammonia + Glutamate in the chloroplast. L-glutamine amidohydrolase (EC 1.4.7.1, 2.6.1.85, 6.3.4.2, 6.3.5.5), encoded by ATSus_1_2G28100 or ATSus_1_2G40180 or ATSus_1_5G13010 or ATSus_1_5G52260.
- H2O, water + NADP+ + Glutamate <=> NADPH + Ammonia + alpha-Ketoglutarate, 2-Oxoglutarate + H+, proton in the chloroplast. L-glutamate:NADP+ oxidoreductase (deaminating) (EC 1.4.1.13, 1.4.1.3, 1.4.1.4), encoded by P28998. Imported from aragem model, gpr from Uniprot
- NADPH + alpha-Ketoglutarate, 2-Oxoglutarate + Glutamine + H+, proton => NADP+ + 2 Glutamate in the chloroplast. L-glutamate:NADP+ oxidoreductase (transaminating) (EC 1.4.1.13), encoded by ATSus_1_5G52260.
- H2O, water + NAD+ + Glutamate <=> NADH + Ammonia + alpha-Ketoglutarate, 2-Oxoglutarate + H+, proton in the chloroplast. L-glutamate:NAD+ oxidoreductase (deaminating) (EC 1.4.1.14, 1.4.1.2, 1.4.1.3), encoded by At5g53460. Imported from aragem model, gpr from Uniprot
- alpha-Ketoglutarate, 2-Oxoglutarate + H+, proton + 4-Aminobutanoate <=> Glutamate + Succinate semialdehyde in the chloroplast. 4-aminobutanoate:2-oxoglutarate aminotransferase (EC 2.6.1.19), encoded by Potri.016G018500 or Potri.006G020900. Evidence and GPR from Uniprot or BRENDA
- Glutamate + H+, proton => CO2, carbon dioxide + 4-Aminobutanoate in the chloroplast. L-glutamate 1-carboxy-lyase (4-aminobutanoate-forming) (EC 4.1.1.15), encoded by Potri.T059300 or Potri.010G100500 or Potri.T059200 or Potri.008G141100 or Potri.004G075300 or Potri.004G075200 or Potri.012G039000. Evidence and GPR from Uniprot or BRENDA
- H2O, water + 2 Adenosine 5-triphosphate + CO2, carbon dioxide + Ammonia => 2 Adenosine 5-diphosphate + Orthophosphate + 3 H+, proton + Carbamoyl phosphate in the chloroplast. carbon-dioxide:ammonia ligase (ADP-forming,carbamate-phosphorylating) (EC 6.3.4.16), encoded by At1g29900. Imported from aragem model, gpr from Uniprot
- H2O, water + NAD+ + Succinate semialdehyde => NADH + H+, proton + Succinate in the chloroplast. succinate-semialdehyde:NAD+ oxidoreductase (EC 1.2.1.16, 1.2.1.24), encoded by Potri.016G102000 or Potri.010G174000 or Potri.008G081900. Evidence and GPR from Uniprot or BRENDA
- H2O, water + O2, oxygen + Aspartate => Ammonia + Hydrogen peroxide + Oxaloacetate in the chloroplast. L-Aspartic acid:oxygen oxidoreductase (deaminating) (EC 1.4.3.16), encoded by ATSus_1_5G22520.
- Oxaloacetate + L-Alanine <=> Pyruvate + Aspartate in the chloroplast. Asp aminotransferase (EC 2.6.1.12), encoded by ATSus_1_2G21910 or ATSus_1_4G39200.
- Adenosine 5-triphosphate + Aspartate + L-Citrulline => Diphosphate, Pyrophosphate + Adenosine 5-monophosphate + N-(L-Arginino)succinate in the chloroplast. L-Citrulline:L-aspartate ligase (AMP-forming) (EC 6.3.4.5), encoded by ATSus_1_4G31940.
- H2O, water + Adenosine 5-triphosphate + Aspartate + Glutamine => Diphosphate, Pyrophosphate + Adenosine 5-monophosphate + Glutamate + H+, proton + L-Asparagine in the chloroplast. L-aspartate:L-glutamine amido-ligase (AMP-forming) (EC 6.3.5.4), no gene assigned.
- H2O, water + L-Asparagine => Ammonia + Aspartate in the chloroplast. L-asparagine amidohydrolase (EC 3.5.1.1, 3.5.1.38, 3.5.5.4), encoded by Potri.004G199600 or Potri.006G207700 or Potri.009G161001 or Potri.016G074200 or Potri.002G122900 or Potri.014G080600 or Potri.012G063400 or Potri.014G022900. Evidence and GPR from Uniprot or BRENDA
- H2O, water + 2-Oxoglutaramate => Ammonia + alpha-Ketoglutarate, 2-Oxoglutarate + H+, proton in the chloroplast. 2-oxoglutaramate amidohydrolase (EC 3.5.1.111, 3.5.1.3), encoded by At5g12040. Imported from aragem model, gpr from Uniprot
- H2O, water + 2-Oxosuccinamate => Ammonia + Oxaloacetate + H+, proton in the chloroplast. 2-oxosuccinamate amidohydrolase (EC 3.5.1.3), encoded by At5g12040. Imported from aragem model, gpr from Uniprot